Pathway: Viral life cycle - HIV-1 - Amycolatopsis mediterranei RB
KEGG pathway amz03250
Organism: Amycolatopsis mediterranei RB (Prokaryotes > Bacteria > Actinomycetota > Amycolatopsis)
Projected from a reference pathway through KEGG orthologs, so not all of it need apply to this organism.
Class: Genetic Information Processing > Information processing in viruses

Genes:
* B737_0033: peptidyl-prolyl cis-trans isomerase A (cyclophilin A) [K03767; EC 5.2.1.8]
